Path2Models BMID000000141469: Lipoic acid metabolism
Organism: Streptococcus mutans serotype c (strain ATCC 700610 / UA159)
2 reactions and 2 genes.
The model assigns no subsystems; reactions are grouped by the KEGG pathway of their KEGG reaction, so a group may be only a fragment of its pathway. Arrows are two-way because the pipeline did not curate directions.

- AMP + a [lipoyl-carrier protein] N6-lipoyl-L-lysine <-> lipoyl-AMP(1-) + apoprotein in the intracellular. R07771 (EC 2.7.7.63), encoded by SMU_131.
- H(+) + lipoate + ATP <-> diphosphate(3-) + lipoyl-AMP(1-) in the intracellular. ATP:lipoate adenylyltransferase (EC 2.7.7.63), encoded by SMU_131 or MetaCyc_GC7Z_140_MONOMER.